Lactobacillus johnsonii N6.2 (Tjmoutinho/Lactobacillus): Cysteine and methionine metabolism
Organism: Lactobacillus johnsonii N6.2
4 reactions and 6 genes.
The model file names no subsystems; reactions are grouped by the subsystem or pathway that their identifiers have in BiGG, VMH, KEGG or MetaCyc, so a group may be only a fragment of its pathway.

- H2O + 5-Methylthioadenosine <-> Adenine + 5-Methylthio-D-ribose in the cytosol. Methylthioadenosine methylthioribohydrolase (EC 3.2.2.16, 3.2.2.9), encoded by 1408186_._3_._peg_._1148 and 1408186_._3_._peg_._1148.
- H2O + S-Adenosyl-homocysteine <-> Adenine + S-Ribosylhomocysteine in the cytosol. S-Adenosyl-L-homocysteine homocysteinylribohydrolase (EC 3.2.2.9), encoded by 1408186_._3_._peg_._1148 and 1408186_._3_._peg_._1148.
- H2O + ATP + L-Methionine -> Phosphate + PPi + S-Adenosyl-L-methionine + H+ in the cytosol. ATP:L-methionine S-adenosyltransferase (EC 2.5.1.6), encoded by 1408186_._3_._peg_._485.
- NAD + 3-Mercaptolactate <-> NADH + H+ + Mercaptopyruvate in the cytosol. 3-Mercaptolactate:NAD+ oxidoreductase (EC 1.1.1.27), encoded by 1408186_._3_._peg_._1461 or 1408186_._3_._peg_._1742 or 1408186_._3_._peg_._279 or 1408186_._3_._peg_._797.